Gut microbiome atlas model msp_0577: Peptidoglycan biosynthesis
Organism: [Clostridium] sp. CAG:1013 (metagenomic species pangenome msp_0577)
9 reactions.
The model file names no subsystems; reactions are grouped by the subsystem or pathway that their identifiers have in BiGG, VMH, KEGG or MetaCyc, so a group may be only a fragment of its pathway.

1. UDP-N-acetylmuramoyl-L-alanyl-D-glutamyl-L-lysine:alanyl-D-alanine, EC 6.3.2.10
   ATP + Ala-Ala + UDP-N-acetylmuramoyl-L-alanyl-D-glutamyl-L-lysine => ADP + Phosphate + H+ + UDP-N-acetylmuramoyl-L-alanyl-D-glutamyl-L-lysyl-D-alanyl-D-alanine  (cytosol)

2. UDP-N-acetylmuramoyl-L-alanyl-D-glutamyl-L-lysine:alanyl-D-alanine, EC 6.3.2.10
   ATP + Ala-Ala + UDP-N-acetylmuramoyl-L-alanyl-gamma-D-glutamyl-L-lysine => ADP + Phosphate + H+ + UDPMurAc(oyl-L-Ala-D-gamma-Glu-L-Lys-D-Ala-D-Ala)  (cytosol)

3. UDPMurAc(oyl-L-Ala-D-gamma-Glu-L-Lys-D-Ala-D-Ala):undecaprenyl-, EC 2.7.8.13
   Undecaprenylphosphate + UDPMurAc(oyl-L-Ala-D-gamma-Glu-L-Lys-D-Ala-D-Ala) <=> UMP + MurAc(oyl-L-Ala-D-gamma-Glu-L-Lys-D-Ala-D-Ala)-diphospho- undecaprenol  (cytosol)

4. UDPMurAc(oyl-L-Ala-D-gamma-Glu-L-Lys-D-Ala-D-Ala):undecaprenyl-, EC 2.7.8.13
   Undecaprenylphosphate + UDP-N-acetylmuramoyl-L-alanyl-D-glutamyl-6-carboxy-L-lysyl-D-alanyl- D-alanine <=> UMP + Undecaprenyl-diphospho-N-acetylmuramoyl-L-alanyl-D-glutamyl-meso-2-6-diaminopimeloyl-D-alanyl-D-alanine  (cytosol)

5. UDP-N-acetylglucosamine-N-acetylmuramyl-(pentapeptide)pyrophosphoryl-undecaprenol N-acetylglucosamine transferase, EC 2.4.1.227
   UDP-N-acetylglucosamine + Undecaprenyl-diphospho-N-acetylmuramoyl-L-alanyl-D-glutamyl-meso-2-6-diaminopimeloyl-D-alanyl-D-alanine <=> UDP + Undecaprenyl-diphospho-N-acetylmuramoyl--N-acetylglucosamine-L-ala-D-glu-meso-2-6-diaminopimeloyl-D-ala-D-ala  (cytosol)

6. UDP-N-acetylglucosamine-N-acetylmuramyl-(pentapeptide)pyrophosphoryl-undecaprenol N-acetylglucosamine transferase, EC 2.4.1.227
   UDP-N-acetylglucosamine + MurAc(oyl-L-Ala-D-gamma-Glu-L-Lys-D-Ala-D-Ala)-diphospho- undecaprenol <=> UDP + Undecaprenyl-diphospho-N-acetylmuramoyl-(N-acetylglucosamine)-L-alanyl-gamma-D-glutamyl-L-lysyl-D-alanyl-D-alanine  (cytosol)

7. Undecaprenyl-diphospho-N-acetylmuramoyl-(N-acetylglucosamine)-, EC 6.3.1.2
   ATP + NH3 + Undecaprenyl-diphospho-N-acetylmuramoyl-(N-acetylglucosamine)-L-alanyl-gamma-D-glutamyl-L-lysyl-D-alanyl-D-alanine => ADP + Phosphate + H+ + Undecaprenyl-diphospho-N-acetylmuramoyl-(N-acetylglucosamine)-L-alanyl-D-isoglutaminyl-L-lysyl-D-alanyl-D-alanine  (cytosol)

8. ATP:undecaprenol phosphotransferase, EC 2.7.1.66
   ATP + Undecaprenol => ADP + Undecaprenylphosphate  (cytosol)

9. Undecaprenyl-diphosphate phosphohydrolase, EC 3.6.1.27
   H2O + Bactoprenyl diphosphate => Phosphate + H+ + Undecaprenylphosphate  (cytosol)